One subsystem of SRR9274929.asm1 (Gibbons-Lab/2021_microbiome_course_data), a genome-scale metabolic model of an organism or community that the file does not name: 28 reactions and 14 genes.
The model file names no subsystems; reactions are grouped by the subsystem or pathway that their identifiers have in BiGG, VMH, KEGG or MetaCyc, so a group may be only a fragment of its pathway.

1. D-alanine-D-alanine dipeptidase, EC 3.4.13.22
   D-Alanyl-D-alanine + H2O => 2 D-Alanine  (cytosol)
   Genes: k141_1811_99 or k141_342_2
   Rhea 20661, 20662; KEGG R07651; MetaNetX MNXR95675

2. L-alanyl-gamma-L-glutamate peptidase, EC 3.4.13.18
   L-alanine-L-glutamate + H2O => L-Alanine + L-Glutamate  (cytosol)
   Rhea 29335, 29336; MetaNetX MNXR101011

3. Murein D,D-endopeptidase (murein5px4p) (periplasm)
   H2O + Two disacharide linked murein units, pentapeptide crosslinked tetrapeptide (A2pm->D-ala) (middle of chain) => Two linked disacharide pentapeptide and tetrapeptide murein units (uncrosslinked, middle of chain)  (periplasm)
   Genes: k141_2064_1 or k141_764_1
   MetaNetX MNXR101436

4. Murein D,D-endopeptidase (murein4px4px4p) (periplasm)
   H2O + Three disacharide linked murein units (tetrapeptide crosslinked tetrapeptide (A2pm->D-ala) & tetrapeptide corsslinked tetrapeptide (A2pm->D-ala)) (middle of chain) => Three disacharide linked murein units (tetrapeptide crosslinked tetrapeptide (A2pm->D-ala), one uncrosslinked tetrapaptide) (middle of chain)  (periplasm)
   Genes: k141_2064_1 or k141_764_1
   MetaNetX MNXR143211

5. Murein lytic transglycosylase (murein4px4p4p) (periplasm)
   Three disacharide linked murein units (tetrapeptide crosslinked tetrapeptide (A2pm->D-ala), one uncrosslinked tetrapaptide) (middle of chain) => N-Acetyl-D-glucosamine(anhydrous)N-Acetylmuramyl-tetrapeptide + Two disacharide linked murein units, tetrapeptide corsslinked tetrapeptide (A2pm->D-ala) (middle of chain)  (periplasm)
   MetaNetX MNXR143248

6. N-Acetyl-D-glucosamine(anhydrous)N-Acetylmuramyl-tetrapeptide amidase (periplasm)
   N-Acetyl-D-glucosamine(anhydrous)N-Acetylmuramyl-tetrapeptide + H2O => L-alanine-D-glutamate-meso-2,6-diaminoheptanedioate-D-alanine + N-Acetyl-D-glucosamine(anhydrous)N-Acetylmuramic acid  (periplasm)
   MetaNetX MNXR95546

7. Tetrapeptide L,D-carboxypeptidase (periplasm)
   L-alanine-D-glutamate-meso-2,6-diaminoheptanedioate-D-alanine + H2O => L-alanine-D-glutamate-meso-2,6-diaminoheptanedioate + D-Alanine  (periplasm)
   Genes: k141_764_1
   MetaNetX MNXR95049

8. Tripeptide (LalaDgluMdap) transport via ABC system (periplasm)
   L-alanine-D-glutamate-meso-2,6-diaminoheptanedioate [periplasm] + ATP [cytosol] + H2O [cytosol] => L-alanine-D-glutamate-meso-2,6-diaminoheptanedioate [cytosol] + ADP [cytosol] + H+ [cytosol] + Phosphate [cytosol]
   Genes: k141_1413_80 or (k141_1118_1 and k141_1849_103 and k141_1849_104 and k141_6_2) or (k141_1118_1 and k141_1849_104 and k141_6_2 and k141_980_5) or (k141_1413_41 and k141_1413_80 and k141_6_2 and k141_980_5) or (k141_1413_80 and k141_1849_104 and k141_6_2 and k141_980_5)
   MetaNetX MNXR94970

9. UDP-N-acetylmuramate:L-alanyl-gamma-D-glutamyl-meso-diaminopimelate ligase
   L-alanine-D-glutamate-meso-2,6-diaminoheptanedioate + ATP + UDP-N-acetylmuramate => ADP + H+ + Phosphate + UDP-N-acetylmuramoyl-L-alanyl-D-gamma-glutamyl-meso-2,6-diaminopimelate  (cytosol)
   Genes: k141_742_5
   MetaNetX MNXR143440

10. Tetrapeptide (LalaDgluMdapDala) transport via ABC system (periplasm)
   L-alanine-D-glutamate-meso-2,6-diaminoheptanedioate-D-alanine [periplasm] + ATP [cytosol] + H2O [cytosol] => L-alanine-D-glutamate-meso-2,6-diaminoheptanedioate-D-alanine [cytosol] + ADP [cytosol] + H+ [cytosol] + Phosphate [cytosol]
   Genes: k141_1413_80 or (k141_1118_1 and k141_1849_104 and k141_6_2) or (k141_1118_1 and k141_1849_103 and k141_1849_104 and k141_6_2) or (k141_1392_2 and k141_1413_41 and k141_1413_80 and k141_6_2) or (k141_1413_80 and k141_1849_103 and k141_1849_104 and k141_6_2)
   MetaNetX MNXR95050

11. UDP-N-acetylmuramate:L-alanyl-gamma-D-glutamyl-meso-diaminopimelate-D-alanine ligase
   L-alanine-D-glutamate-meso-2,6-diaminoheptanedioate-D-alanine + ATP + UDP-N-acetylmuramate => ADP + H+ + Phosphate + UDP-N-acetylmuramoyl-L-alanyl-D-gamma-glutamyl-meso-2,6-diaminopimelate-D-alanine  (cytosol)
   Genes: k141_742_5
   MetaNetX MNXR143441

12. UDP-N-acetylmuramoyl-L-alanyl-D-gamma-glutamyl-meso-2,6-diaminopimelate-D-alanine L,D-carboxypeptidase
   H2O + UDP-N-acetylmuramoyl-L-alanyl-D-gamma-glutamyl-meso-2,6-diaminopimelate-D-alanine => D-Alanine + UDP-N-acetylmuramoyl-L-alanyl-D-gamma-glutamyl-meso-2,6-diaminopimelate  (cytosol)
   MetaNetX MNXR105116

13. N-Acetyl-D-glucosamine(anhydrous)N-Acetylmuramyl-tetrapeptide L,D-carboxypeptidase (periplasmic)
   N-Acetyl-D-glucosamine(anhydrous)N-Acetylmuramyl-tetrapeptide + H2O => D-Alanine + N-Acetyl-D-glucosamine(anhydrous)N-Acetylmuramyl-tripeptide  (periplasm)
   Genes: k141_764_1
   MetaNetX MNXR95547

14. N-Acetyl-D-glucosamine(anhydrous)N-Acetylmuramyl-tripeptide amidase (periplasm)
   N-Acetyl-D-glucosamine(anhydrous)N-Acetylmuramyl-tripeptide + H2O => L-alanine-D-glutamate-meso-2,6-diaminoheptanedioate + N-Acetyl-D-glucosamine(anhydrous)N-Acetylmuramic acid  (periplasm)
   MetaNetX MNXR95543

15. GlcNAc-anhMurNAc tripeptide transport in via proton symport (periplasm)
   N-Acetyl-D-glucosamine(anhydrous)N-Acetylmuramyl-tripeptide [periplasm] + H+ [periplasm] => N-Acetyl-D-glucosamine(anhydrous)N-Acetylmuramyl-tripeptide [cytosol] + H+ [cytosol]
   MetaNetX MNXR95545

16. N-Acetyl-D-glucosamine(anhydrous)N-Acetylmuramyl-tripeptide amidase
   N-Acetyl-D-glucosamine(anhydrous)N-Acetylmuramyl-tripeptide + H2O => L-alanine-D-glutamate-meso-2,6-diaminoheptanedioate + N-Acetyl-D-glucosamine(anhydrous)N-Acetylmuramic acid  (cytosol)
   MetaNetX MNXR95543

17. N-Acetyl-D-glucosamine(anhydrous)N-Acetylmuramyl beta -1,4-N-acetylglucosaminidase
   N-Acetyl-D-glucosamine(anhydrous)N-Acetylmuramic acid + H2O => N-Acetyl-D-glucosamine + 1,6-anhydrous-N-Acetylmuramate  (cytosol)
   Genes: k141_2456_6
   MetaNetX MNXR95550

18. N-acetylglucosamine kinase, EC 2.7.1.59
   N-Acetyl-D-glucosamine + ATP => N-Acetyl-D-glucosamine 6-phosphate + ADP + H+  (cytosol)
   Rhea 17417, 17418; KEGG R01201; MetaNetX MNXR95249

19. 1,6-anhydrous-N-Acetylmuramate kinase
   1,6-anhydrous-N-Acetylmuramate + ATP + H2O => N-acetylmuramate 6-phosphate + ADP + H+  (cytosol)
   MetaNetX MNXR95840

20. N-Acetyl-D-glucosamine(anhydrous)N-Acetylmuramyl-tripeptide beta -1,4-N-acetylglucosaminidase
   N-Acetyl-D-glucosamine(anhydrous)N-Acetylmuramyl-tripeptide + H2O => N-Acetyl-D-glucosamine + 1,6-anhydrous-N-Acetylmuramyl-tripeptide  (cytosol)
   Genes: k141_2456_6
   MetaNetX MNXR95544

21. Anhydrous-N-Acetylmuramyl-tripeptide amidase
   1,6-anhydrous-N-Acetylmuramyl-tripeptide + H2O => L-alanine-D-glutamate-meso-2,6-diaminoheptanedioate + 1,6-anhydrous-N-Acetylmuramate  (cytosol)
   MetaNetX MNXR95792

22. GlcNAc-anhMurNAc tetrapeptide transport in via proton symport (periplasm)
   N-Acetyl-D-glucosamine(anhydrous)N-Acetylmuramyl-tetrapeptide [periplasm] + H+ [periplasm] => N-Acetyl-D-glucosamine(anhydrous)N-Acetylmuramyl-tetrapeptide [cytosol] + H+ [cytosol]
   MetaNetX MNXR95549

23. N-Acetyl-D-glucosamine(anhydrous)N-Acetylmuramyl-tetrapeptide beta -1,4-N-acetylglucosaminidase
   N-Acetyl-D-glucosamine(anhydrous)N-Acetylmuramyl-tetrapeptide + H2O => N-Acetyl-D-glucosamine + 1,6-anhydrous-N-Acetylmuramyl-tetrapeptide  (cytosol)
   Genes: k141_2456_6
   MetaNetX MNXR95548

24. Anhydrous-N-Acetylmuramyl-tetrapeptide amidase
   1,6-anhydrous-N-Acetylmuramyl-tetrapeptide + H2O => L-alanine-D-glutamate-meso-2,6-diaminoheptanedioate-D-alanine + 1,6-anhydrous-N-Acetylmuramate  (cytosol)
   MetaNetX MNXR95793

25. Murein D,D-endopeptidase (murein4px4p) (periplasm)
   H2O + Two disacharide linked murein units, tetrapeptide corsslinked tetrapeptide (A2pm->D-ala) (middle of chain) => Two linked disacharide tetrapeptide murein units (uncrosslinked, middle of chain)  (periplasm)
   Genes: k141_2064_1 or k141_764_1
   MetaNetX MNXR143210

26. Murein lytic transglycosylase (murein4p4p) (periplasm)
   Two linked disacharide tetrapeptide murein units (uncrosslinked, middle of chain) => 2 N-Acetyl-D-glucosamine(anhydrous)N-Acetylmuramyl-tetrapeptide  (periplasm)
   MetaNetX MNXR143245

27. Murein L,D-endopeptidase (murein5px3p) (periplasm)
   H2O + Two disacharide linked murein units, pentapeptide corsslinked tripeptide (A2pm->A2pm) (middle of chain) => Two linked disacharide pentapeptide and tripeptide murein units (uncrosslinked, middle of chain)  (periplasm)
   MetaNetX MNXR143243

28. Murein lytic transglycosylase (murein4p3p) (periplasm)
   Two linked disacharide tetrapeptide and tripeptide murein units (uncrosslinked, middle of chain) => N-Acetyl-D-glucosamine(anhydrous)N-Acetylmuramyl-tripeptide + N-Acetyl-D-glucosamine(anhydrous)N-Acetylmuramyl-tetrapeptide  (periplasm)
   MetaNetX MNXR143246

Genes: k141_1413_80, k141_1118_1, k141_1849_103, k141_1849_104, k141_6_2, k141_980_5, k141_1413_41, k141_764_1, k141_1392_2, k141_2456_6, k141_1811_99, k141_342_2, k141_2064_1, k141_742_5

Subsystem: Murein Recycling